iCN718 strain model 1096995.4: Reactions with no subsystem
Organism: Acinetobacter baumannii strain 1096995.4
67 reactions and 29 genes.

reaction | equation | compartment | EC | gene rule | PMID
MAN1PT: Mannose 1 phosphate guanylyltransferase | GTP C10H12N5O14P3 + H+ + D-Mannose 1-phosphate <=> GDP-D-mannose + Diphosphate | cytosol | 2.7.7.13 | - | -
EXOPOLYS | 2.794 DTDP-L-rhamnose + 0.265 GDP-D-mannose + 2.117 D-Glucose => 2.794 DTDP C10H13N2O11P2 + 0.265 UDP C9H11N2O12P2 | cytosol | - | - | -
UMPK: UMP kinase | ATP C10H12N5O13P3 + UMP C9H11N2O9P <=> ADP C10H12N5O10P2 + UDP C9H11N2O12P2 | cytosol | 2.7.4.14, 2.7.4.22, 2.7.4.4 | ABAYE2062 or ABAYE1577 | -
HPYRI: Hydroxypyruvate isomerase | Hydroxypyruvate <=> 2-Hydroxy-3-oxopropanoate | cytosol | 5.3.1.22 | ABAYE3188 | -
ASPO1: L-aspartate oxidase | L-Aspartate + H2O + O2 => Hydrogen peroxide + Ammonium + Oxaloacetate | cytosol | 1.4.3.16, 1.4.3.2 | ABAYE0935 | -
CPPPGO: Coproporphyrinogen oxidase (O2 required) | Coproporphyrinogen III + 2 H+ + O2 => 2 CO2 + 2 H2O + Protoporphyrinogen IX | cytosol | 1.3.3.3 | ABAYE0378 | -
ACtr: Acetate transporter | Acetate [extracellular space] => Acetate [cytosol] | several | - | - | -
PIt: Inorganic phosphate exchange, diffusion | Phosphate [cytosol] => Phosphate [extracellular space] | several | - | ABAYE2820 | -
DDPGA: 2-dehydro-3-deoxy-phosphogluconate aldolase | 4 Hydroxy 2 oxoglutarate C5H4O6 <=> Glyoxylate + Pyruvate | cytosol | 4.1.3.16, 4.1.3.42 | ABAYE3280 | -
GLYCLTDx: Glycolate dehydrogenase (NAD) | Glyoxylate + H+ + Nicotinamide adenine dinucleotide - reduced <=> Glycolate C2H3O3 + Nicotinamide adenine dinucleotide | cytosol | 1.1.1.26, 1.1.1.29, 1.1.1.79 | - | -
GLYCLTDy: Glycolate dehydrogenase (NADP) | Glyoxylate + H+ + Nicotinamide adenine dinucleotide phosphate - reduced <=> Glycolate C2H3O3 + Nicotinamide adenine dinucleotide phosphate | cytosol | 1.1.1.79 | - | -
MCITL2: Methylisocitrate lyase | Methylisocitrate <=> Pyruvate + Succinate | cytosol | 4.1.3.30 | ABAYE3793 | -
ACLSb: Acetolactate synthase (step 2) | 2-(alpha-Hydroxyethyl)thiamine diphosphate + Pyruvate => (S)-2-Acetolactate + Thiamine diphosphate | cytosol | - | (ABAYE2836 or ABAYE3239 or ABAYE3240) or ABAYE1030 or ABAYE0157 or (ABAYE1947 and ABAYE1948) | -
PDC | 2-(alpha-Hydroxyethyl)thiamine diphosphate <=> Acetaldehyde + Thiamine diphosphate | cytosol | - | ABAYE1030 | -
GGTP1 | 5-l-glutamyl-peptide + Taurine C2H7NO3S => 5-l-glutamyl-taurine + Peptide | cytosol | - | ABAYE2905 | -
GGTP2 | 5-l-glutamyl-peptide + Se-methylselenocysteine => Gamma-gamma-se-methylselenocysteine + Peptide | cytosol | - | ABAYE2905 | -
HBCHLR: (3R)-3-Hydroxybutanoyl-CoA hydro-lyase | (R)-3-Hydroxybutyryl-CoA <=> Crotonoyl-CoA + H2O | cytosol | 4.2.1.55 | ABAYE2836 or ABAYE3239 or ABAYE3240 | -
VALTA: Valine transaminase | 2-Oxoglutarate + L-Valine <=> 3-Methyl-2-oxobutanoate + L-Glutamate | cytosol | 2.6.1.42, 2.6.1.6 | ABAYE0483 | -
PROTEIN | 0.488 L-Alanine + 0.281 L-Arginine + 0.229 L-Asparagine + 0.229 L-Aspartate + 40 ATP C10H12N5O13P3 + 0.087 L-Cysteine + 0.25 L-Glutamine + 0.25 L-Glutamate + 0.582 Glycine + 0.09 L-Histidine + 0.276 L-Isoleucine + 0.428 L-Leucine + 0.326 L-Lysine + 0.146 L-Methionine + 0.176 L-Phenylalanine + 0.21 L-Proline + 0.205 L-Serine + 0.241 L-Threonine + 0.054 L-Tryptophan + 0.131 L-Tyrosine + 0.402 L-Valine => 40 ADP C10H12N5O10P2 + 40 Phosphate + protein | cytosol | - | - | -
MTAM_1 | 5-Formyltetrahydrofolate + 2 H+ <=> H2O + 5,10-Methenyltetrahydrofolate | cytosol | - | - | -
NAt: Sodium transport (uniport) | Sodium [extracellular space] <=> Sodium [cytosol] | several | - | - | -
O2t: O2 transport  diffusion | O2 [extracellular space] <=> O2 [cytosol] | several | - | - | -
UDCPDPS: Undecaprenyl diphosphate synthase | Farnesyl diphosphate + 8 Isopentenyl diphosphate => 8 Diphosphate + Undecaprenyl diphosphate | cytosol | 2.5.1, 2.5.1.31, 2.5.1. | - | -
CDPMEK: 4-(cytidine 5'-diphospho)-2-C-methyl-D-erythritol kinase | 4-(cytidine 5'-diphospho)-2-C-methyl-D-erythritol + ATP C10H12N5O13P3 => 2-phospho-4-(cytidine 5'-diphospho)-2-C-methyl-D-erythritol + ADP C10H12N5O10P2 + H+ | cytosol | 2.7.1.148 | - | -
IPDDI: Isopentenyl-diphosphate D-isomerase | Isopentenyl diphosphate => Dimethylallyl diphosphate | cytosol | 5.3.3.2 | - | -
DMPPS: 1-hydroxy-2-methyl-2-(E)-butenyl 4-diphosphate reductase (dmpp) | 1-hydroxy-2-methyl-2-(E)-butenyl 4-diphosphate + H+ + Nicotinamide adenine dinucleotide - reduced => Dimethylallyl diphosphate + H2O + Nicotinamide adenine dinucleotide | cytosol | 1.17.1.2 | - | -
ATPS4r: ATP synthase (four protons for one ATP) | ADP C10H12N5O10P2 [cytosol] + 4 H+ [extracellular space] + Phosphate [cytosol] <=> ATP C10H12N5O13P3 [cytosol] + H2O [cytosol] + 3 H+ [cytosol] | several | 3.6.3.14 | - | -
PYR5CD2 | 1-Pyrroline-5-carboxylate + 2 H2O + Nicotinamide adenine dinucleotide phosphate => L-Glutamate + H+ + Nicotinamide adenine dinucleotide - reduced | cytosol | - | - | -
ARAB_Lt: L arabinoase extracellular transport | L-Arabinose [extracellular space] => L-Arabinose [cytosol] | several | - | - | -
GALabc: D-galactose transport via ABC system | ATP C10H12N5O13P3 [cytosol] + D-Galactose [extracellular space] + H2O [cytosol] => ADP C10H12N5O10P2 [cytosol] + D-Galactose [cytosol] + H+ [cytosol] + Phosphate [cytosol] | several | 3.6.3.17 | - | -
MANabc: Mannose transport via ABC transporter | ATP C10H12N5O13P3 [cytosol] + H2O [cytosol] + D-Mannose [extracellular space] => ADP C10H12N5O10P2 [cytosol] + H+ [cytosol] + D-Mannose [cytosol] + Phosphate [cytosol] | several | - | - | -
GLYCt: Glycerol transport via channel | Glycerol [cytosol] => Glycerol [extracellular space] | several | - | - | -
XYLt: D xylose reversible transport | D-Xylose [extracellular space] => D-Xylose [cytosol] | several | - | - | -
RIBabc: D-ribose transport via ABC system | ATP C10H12N5O13P3 [cytosol] + H2O [cytosol] + D-Ribose [extracellular space] => ADP C10H12N5O10P2 [cytosol] + H+ [cytosol] + Phosphate [cytosol] + D-Ribose [cytosol] | several | 3.6.3.17 | - | -
RMNabc: L-rhamnose transport (ATP-dependent) | ATP C10H12N5O13P3 [cytosol] + H2O [cytosol] + L-Rhamnose [extracellular space] => ADP C10H12N5O10P2 [cytosol] + H+ [cytosol] + Phosphate [cytosol] + L-Rhamnose [cytosol] | several | - | - | -
ASPDTDe: D-aspartate transport, extracellular | D-Aspartate [cytosol] => D-Aspartate [extracellular space] | several | - | - | -
MALTTRabc: Maltotriose transport via ABC system | ATP C10H12N5O13P3 [cytosol] + H2O [cytosol] + Maltotriose C18H32O16 [extracellular space] => ADP C10H12N5O10P2 [cytosol] + H+ [cytosol] + Maltotriose C18H32O16 [cytosol] + Phosphate [cytosol] | several | 3.6.3 | - | -
INSTabc: Inositol transport in via ABC transport | ATP C10H12N5O13P3 [cytosol] + H2O [cytosol] + Myo-Inositol [extracellular space] => ADP C10H12N5O10P2 [cytosol] + H+ [cytosol] + Myo-Inositol [cytosol] + Phosphate [cytosol] | several | - | - | -
PPAt6: Propionate transport inout via proton symport | H+ [extracellular space] + Propionate (n-C3:0) [extracellular space] => H+ [cytosol] + Propionate (n-C3:0) [cytosol] | several | - | - | -
MAL_Dt2: D malate transport in via proton symport | H+ [extracellular space] + D-Malate [extracellular space] => H+ [cytosol] + D-Malate [cytosol] | several | - | - | -
PYRt2: Pyruvate transport in via proton symport | H+ [extracellular space] + Pyruvate [extracellular space] => H+ [cytosol] + Pyruvate [cytosol] | several | - | - | -
LACLt2 | L-Lactate [extracellular space] <=> L-Lactate [cytosol] | several | - | ABAYE3799 | -
2OBUT_Et: 2-Oxobutanoate transport (transport mechanism unknown - evidence from biolog data) | 2-Oxobutanoate [extracellular space] <=> 2-Oxobutanoate [cytosol] | several | - | - | -
OBTFL: 2-Oxobutanoate formate lyase | 2-Oxobutanoate + Coenzyme A => Formate + Propanoyl-CoA | cytosol | 2.3.1, 2.3.1.54 | - | -
GART: GAR transformylase-T | ATP C10H12N5O13P3 + Formate + N1-(5-Phospho-D-ribosyl)glycinamide => ADP C10H12N5O10P2 + N2-Formyl-N1-(5-phospho-D-ribosyl)glycinamide + H+ + Phosphate | cytosol | 2.1.2, 2.1.2.- | ABAYE2179 | -
FGFT | N2-Formyl-N1-(5-phospho-D-ribosyl)glycinamide + 3 H+ + 5,6,7,8-Tetrahydrofolate => N1-(5-Phospho-D-ribosyl)glycinamide + H2O + 5,10-Methenyltetrahydrofolate | cytosol | - | ABAYE0888 or ABAYE2179 | -
PUNP1: Purine-nucleoside phosphorylase (Adenosine) | Adenosine + Phosphate <=> Adenine + Alpha-D-Ribose 1-phosphate | cytosol | 2.4.2.1 | ABAYE0062 | -
GLYO1: Glycine oxidase | Glycine + H2O + O2 => Glyoxylate + Hydrogen peroxide + Ammonium | cytosol | 1.4.3.19, 1.4.3.3 | ABAYE2910 | -
HPOXR | 2 Hydrogen peroxide => 2 H2O + 2 O2 | cytosol | - | - | -
MCA: Methyl cis aconitase | 2-Methylcitrate => Methylisocitrate | cytosol | - | - | -
OCDOR: 3-oxopropionyl-CoA:NAD+ oxidoreductase | H+ + Malonyl CoA C24H33N7O19P3S + Nicotinamide adenine dinucleotide phosphate - reduced => 3-oxopropionyl-CoA + H2O + Nicotinamide adenine dinucleotide phosphate | cytosol | - | - | -
HPCOR: 3-hydroxypropionyl-CoA:NADP+ oxidoreductase | 3-oxopropionyl-CoA + H+ + Nicotinamide adenine dinucleotide phosphate - reduced => 3-Hydroxypropionyl-CoA + Nicotinamide adenine dinucleotide phosphate | cytosol | 1.1.1.- | - | -
CITL: Citrate lyase | Citrate => Acetate + Oxaloacetate | cytosol | 4.1.3.6 | - | -
GLCD | D-Glucose + Nicotinamide adenine dinucleotide phosphate => D-Gluconate + Nicotinamide adenine dinucleotide phosphate - reduced | cytosol | - | ABAYE0351 | -
ARApts | Phosphoenolpyruvate [cytosol] + D-Xylose [extracellular space] => Pyruvate [cytosol] + D-Xylulose 5-phosphate [cytosol] | several | - | - | -
XYLpts | D-Xylose [extracellular space] => D-Xylulose 5-phosphate [cytosol] | several | - | - | -
NARK: Nitrite transport, extracellular | Nitrite [extracellular space] => Nitrite [cytosol] | several | - | ABAYE1150 or ABAYE1725 or ABAYE1768 or ABAYE1785 | -
DNA | 4.4 ATP C10H12N5O13P3 + 0.987 DATP C10H12N5O12P3 + 0.631 DCTP C9H12N3O13P3 + 0.631 DGTP C10H12N5O13P3 + 0.987 DTTP C10H13N2O14P3 => 4.4 ADP C10H12N5O10P2 + 4.4 Phosphate + 3.237 Diphosphate | cytosol | - | - | -
DNADRAIN: Dna sink transport reaction | => | several | - | - | -
RNA | 2.045 ATP C10H12N5O13P3 + 0.686 CTP C9H12N3O14P3 + 0.92 GTP C10H12N5O14P3 + 0.689 UTP C9H11N2O15P3 => 1.25 ADP C10H12N5O10P2 + 1.25 Phosphate + 3.091 Diphosphate + RNA c | cytosol | - | - | -
CAV | 0.163 Coenzyme A + 0.159 Flavin adenine dinucleotide oxidized + 0.274 FMN C17H19N4O9P + 0.405 Menaquinone 8 + 0.188 Nicotinamide adenine dinucleotide + 0.168 Nicotinamide adenine dinucleotide phosphate + 0.739 Pyridoxine + 0.281 5,6,7,8-Tetrahydrofolate => Cav c | cytosol | - | - | -
PHOSPHOLIPID | 0.12 2-Acyl-sn-glycero-3-phosphoethanolamine (n-C16:0) + 0.168 Cardiolipin (tetrahexadecanoyl, n-C16:0) + 0.548 Phosphatidylethanolamine (dihexadecanoyl, n-C16:0) + 0.302 Phosphatidylglycerol (dihexadecanoyl, n-C16:0) => Phospholipid c | cytosol | - | - | -
LIPIDS | 0.157 Beta hydroxy dodecanoic acid + 0.058 Decanoyl acyl carrier protein + 0.185 Dodecanoyl-ACP + 0.067 Heptadecanoyl-ACP + 0.06 Heptadecenoyl-ACP + 1.082 Hexanoyl acyl carrier protein + 0.74 Hexadecenoyl-ACP + 0.032 Octanoyl acyl carrier protein + 1.443 Octadecenoyl-ACP + 0.012 Pentadecanoyl-ACP + 0.013 Tetradecanoyl-ACP => 3.692 Acyl carrier protein + Lipids c | cytosol | - | - | -
LPS_1 | 0.079 Beta hydroxy dodecanoic acid + 0.071 Beta hydroxy tetradecanoic acid + 0.037 Dodecanoyl-ACP + 0.018 DTDP-L-rhamnose + 0.821 D-Glucose + 0.014 Hexanoyl acyl carrier protein + 0.182 3-Deoxy-D-manno-2-octulosonate + 0.009 Octanoyl acyl carrier protein + 0.008 Octadecenoyl-ACP + 0.255 UDP N acetyl D galactosamine C17H25N3O17P2 + 0.365 UDP-N-acetyl-D-glucosamine + 0.656 UDPgalactose => 0.068 Acyl carrier protein + 0.068 DTDP C10H13N2O11P2 + Lps c + 1.276 UDP C9H11N2O12P2 | cytosol | - | - | -
MHPGLUT2: 5-methyltetrahydropteroyltriglutamate methyltransferase | S-Adenosyl-L-homocysteine + H+ + 5 Methyltetrahydropteroyltri L glutamate C25H36N8O12 => S-Adenosyl-L-methionine + Tetrahydropteroyltri L glutamate C24H34N8O12 | cytosol | - | - | -
ABAH | 2-Octaprenyl-3-methyl-6-methoxy- 1,4-benzoquinol + S-Adenosyl-L-methionine <=> S-Adenosyl-L-homocysteine + H+ + Ubiquinone-8 | cytosol | - | ABAYE3834 | -
HCYSMT: Homocysteine S-methyltransferase | S-Adenosyl-L-methionine + L-Homocysteine => S-Adenosyl-L-homocysteine + H+ + L-Methionine | cytosol | 2.1.1, 2.1.1.10 | ABAYE2871 | -

Genes: ABAYE3188, ABAYE3793, ABAYE2062, ABAYE1577, ABAYE0935, ABAYE0378, ABAYE2820, ABAYE3280, ABAYE2905, ABAYE1030, ABAYE2836, ABAYE3239, ABAYE3240, ABAYE0483, ABAYE0888, ABAYE2179, ABAYE0157, ABAYE1947, ABAYE1948, ABAYE3799, ABAYE0062, ABAYE3834, ABAYE2871, ABAYE2910, ABAYE0351, ABAYE1150, ABAYE1725, ABAYE1768, ABAYE1785